panAcidaminococcus_fermentans (opencobra/cobratoolbox): Thiamine metabolism
Organism: Acidaminococcus fermentans DSM 20731
8 reactions and 8 genes.

1. 4-amino-5-hydroxymethyl-2-methylpyrimidine synthetase
   5-amino-1-(5-phospho-D-ribosyl)imidazole + H2O → 4-Amino-5-hydroxymethyl-2-methylpyrimidine + glycolaldehyde + 0.5 O2 + phosphate  (cytosol)
   Genes: g.2555.peg.1851

2. hydroxymethylpyrimidine kinase (ATP), EC 2.7.1.49
   4-Amino-5-hydroxymethyl-2-methylpyrimidine + ATP → 4-Amino-2-methyl-5-phosphomethylpyrimidine + ADP + H+  (cytosol)
   Genes: 591001.3.peg.490

3. phosphomethylpyrimidine kinase, EC 2.7.4.7
   4-Amino-2-methyl-5-phosphomethylpyrimidine + ATP → 2-Methyl-4-amino-5-hydroxymethylpyrimidine diphosphate + ADP  (cytosol)
   Genes: 591001.3.peg.490

4. thiamine-phosphate diphosphorylase, EC 2.5.1.3
   2-Methyl-4-amino-5-hydroxymethylpyrimidine diphosphate + 4-Methyl-5-(2-phosphoethyl)-thiazole + H+ → Diphosphate + Thiamin monophosphate  (cytosol)
   Genes: 591001.3.peg.491

5. 4-amino-2-methyl-5-phosphomethylpyrimidine synthetase
   5-amino-1-(5-phospho-D-ribosyl)imidazole + H2O + NAD+ → 4-Amino-2-methyl-5-phosphomethylpyrimidine + 2 Formate + 3 H+ + NADH  (cytosol)
   Genes: 591001.3.peg.517

6. hydroxyethylthiazole kinase, EC 2.7.1.50
   4-Methyl-5-(2-hydroxyethyl)-thiazole + ATP → 4-Methyl-5-(2-phosphoethyl)-thiazole + ADP + H+  (cytosol)
   Genes: g.2555.peg.1414

7. thiazole phosphate synthesis
   ATP + L-cysteine + 1-deoxy-D-xylulose 5-phosphate + L-tyrosine → 4-Hydroxy-benzyl alcohol + 4-Methyl-5-(2-phosphoethyl)-thiazole + L-alanine + AMP + CO2 + H2O + H+ + Diphosphate  (cytosol)
   Genes: unknown genes and (g.2555.peg.792 or g.2555.peg.1027) and unknown gene

8. Thiamin Pyrophosphokinase (Ec 2.7.6.2)
   ATP + Thiamin → AMP + H+ + Thiamine diphosphate  (cytosol)
   Genes: g.2555.peg.2006